Glycine, serine and threonine metabolism in an organism or community that the file does not name
Subsystem of SRR9206302.asm1 (Gibbons-Lab/2021_microbiome_course_data), a genome-scale metabolic model of an organism or community that the file does not name. It holds 7 reactions and 9 genes.
The model file names no subsystems; reactions are grouped by the subsystem or pathway that their identifiers have in BiGG, VMH, KEGG or MetaCyc, so a group may be only a fragment of its pathway.

1. CHOLD3
   Choline + NADP+ => Betaine aldehyde + H+ + NADPH  (cytosol)
   Genes: k141_8_27 or k141_9_7

2. Betaine-aldehyde dehydrogenase, EC 1.2.1.8
   Betaine aldehyde + H2O + NAD+ => Glycine betaine + 2 H+ + NADH  (cytosol)
   Rhea 15305, 15306; KEGG R02565; MetaNetX MNXR96237

3. Glycine-cleavage complex, EC 1.4.4.2
   Glycine + H+ + Lipoylprotein S2X => S Aminomethyldihydrolipoylprotein CH6NS2X + CO2  (cytosol)
   Genes: k141_74_1 or (k141_20_61 and k141_74_1) or (k141_74_1 and k141_9_128) or (k141_17_172 and k141_20_61 and k141_74_1)
   KEGG R03425; MetaNetX MNXR100067

4. 2-Oxobutanoate dehydrogenase, cytosolic
   2-Oxobutanoate + CoA + NAD+ => CO2 + NADH + Propanoyl-CoA  (cytosol)
   Genes: k141_17_172 or k141_4_1
   Rhea 33223, 33224; MetaNetX MNXR102133

5. SERDA
   L-Serine => 2-aminoprop-2-enoate + H2O + H+  (cytosol)
   Genes: k141_9_79

6. APDH
   2-aminoprop-2-enoate + H2O + H+ => Ammonium + Pyruvate  (cytosol)

7. Serine racemase, EC 5.1.1.10, 5.1.1.18
   L-Serine <=> D-Serine  (cytosol)
   Genes: k141_5_41
   Rhea 10980, 10981; KEGG R00589; MetaNetX MNXR104348

Genes: k141_8_27, k141_9_7, k141_74_1, k141_20_61, k141_9_128, k141_17_172, k141_4_1, k141_9_79, k141_5_41